SRR9275470.asm1 (Gibbons-Lab/2021_microbiome_course_data): Pyruvate metabolism
Organism: an organism or community that the file does not name
13 reactions and 14 genes.
The model file names no subsystems; reactions are grouped by the subsystem or pathway that their identifiers have in BiGG, VMH, KEGG or MetaCyc, so a group may be only a fragment of its pathway.

1. Acetate kinase (ACKr), EC 2.7.2.1, 2.7.2.15
   Acetate + ATP <=> Acetyl phosphate + ADP  (cytosol)
   Genes: k141_20_14 or k141_42_125
   Rhea 11352, 11353; KEGG R00315; MetaNetX MNXR95269

2. Phosphotransacetylase (PTAr), EC 2.3.1.8
   Acetyl-CoA + Phosphate <=> Acetyl phosphate + CoA  (cytosol)
   Genes: k141_20_13
   Rhea 19521, 19522; KEGG R00230; MetaNetX MNXR103319

3. Alcohol dehydrogenase (L-lactaldehyde) (ALCD22_L), EC 1.1.1.21, 1.1.1.6, 1.1.1.78
   L-Lactaldehyde + NAD+ <=> H+ + Methylglyoxal + NADH  (cytosol)
   Genes: k141_42_133 or k141_64_194
   KEGG R02531, R10715; MetaNetX MNXR95715

4. PANO
   H2O + Methylglyoxal + NAD+ => 2 H+ + NADH + Pyruvate  (cytosol)
   Genes: k141_42_145

5. Pyruvate formate lyase (PFL), EC 2.3.1.54
   CoA + Pyruvate => Acetyl-CoA + Formate  (cytosol)
   Genes: k141_108_13 or (k141_108_13 and k141_108_14)
   Rhea 11844, 11845; KEGG R00212; MetaNetX MNXR102514

6. Acetaldehyde dehydrogenase (acetylating) (ACALD), EC 1.2.1.10
   Acetaldehyde + CoA + NAD+ <=> Acetyl-CoA + H+ + NADH  (cytosol)
   Genes: k141_78_24
   Rhea 23288, 23289; KEGG R00228; MetaNetX MNXR95210

7. Pyruvate flavodoxin oxidoreductase (PFOR), EC 1.2.7.-, 1.2.7.1
   CoA + Flavodoxin (oxidized) - obsolete + H+ + Pyruvate => Acetyl-CoA + CO2 + Flavodoxin (reduced) - obsolete  (cytosol)
   KEGG R10866; MetaNetX MNXR102515

8. Aldose reductase (acetol) (ALR3)
   Acetol cytosol + H+ + NADPH => (S)-Propane-1,2-diol + NADP+  (cytosol)
   Genes: k141_128_43 or k141_78_24
   MetaNetX MNXR95789

9. D-Lactaldehyde NAD+ oxidoreductase (glutathione-formylating) (LALDO)
   Reduced glutathione + D-Lactaldehyde + NAD+ <=> H+ + (R)-S-Lactoylglutathione + NADH  (cytosol)
   Genes: k141_64_194
   KEGG R03082; MetaNetX MNXR101009

10. Lactate racemase (LacR), EC 5.1.2.1
   L-Lactate <=> D-Lactate  (cytosol)
   Genes: k141_128_27
   Rhea 10960, 10961; KEGG R01450; MetaNetX MNXR101281

11. Sodium transport out via ABC system (NAabcO), EC 3.6.3.15, 3.6.3.7
   ATP [cytosol] + H2O [cytosol] + Sodium [cytosol] => ADP [cytosol] + H+ [cytosol] + Sodium [extracellular space] + Phosphate [cytosol]
   Genes: k141_90_30
   Rhea 14633, 14634; MetaNetX MNXR101802

12. Alcohol dehydrogenase  reverse rxn  acetaldehyde   ethanol (ALCD2ir), EC 1.1.1.1, 1.1.1.71
   Acetaldehyde + H+ + NADH <=> Ethanol + NAD+  (cytosol)
   Genes: k141_42_111 or k141_64_194 or k141_90_26
   Rhea 25290, 25291; KEGG R00754; MetaNetX MNXR95725

13. Alcohol dehydrogenase (ethanol) (ALCD2x), EC 1.1.1.1, 1.1.1.71
   Ethanol + NAD+ <=> Acetaldehyde + H+ + NADH  (cytosol)
   Genes: k141_42_111 or k141_64_194 or k141_78_24 or k141_90_26
   Rhea 25290, 25291; KEGG R00754; MetaNetX MNXR95725

Genes: k141_78_24, k141_20_14, k141_42_125, k141_42_133, k141_64_194, k141_42_111, k141_90_26, k141_128_43, k141_128_27, k141_90_30, k141_42_145, k141_108_13, k141_108_14, k141_20_13